# Pyrimidine metabolism - Streptococcus salivarius JIM8777
KEGG pathway stj00240
Organism: Streptococcus salivarius JIM8777 (Prokaryotes > Bacteria > Bacilli > Streptococcus)
The steps and any description are KEGG's general ones. This genome's genes are matched to them by orthology.
Only part of this genome's gene assignments is listed here.
Class: Metabolism > Nucleotide metabolism

[Pyrimidine deoxyribonucleotide biosynthesis, UDP => dTTP (module M00938, complete in this genome)]
1. UDP => dUDP. dUDP + Thioredoxin disulfide + H2O <=> Thioredoxin + UDP (R02018, EC 1.17.4.1). Catalysed by ribonucleoside-diphosphate reductase alpha chain: nrdE (SALIVA_0798); ribonucleoside-diphosphate reductase beta chain: nrdF (SALIVA_0797).
2. dUDP <=> dUTP. ATP + dUDP <=> ADP + dUTP (R02331, EC 2.7.4.6). Catalysed by nucleoside-diphosphate kinase: ndk (SALIVA_1176).
3. dUTP => dUMP. dUTP + H2O <=> dUMP + Diphosphate (R02100, EC 3.6.1.23). Catalysed by dUTP diphosphatase: dut (SALIVA_1897).
4. dUMP => dTMP. dUMP + 5,10-Methylenetetrahydrofolate <=> Dihydrofolate + dTMP (R02101, EC 2.1.1.45). Catalysed by thymidylate synthase: thyA (SALIVA_0588).
5. dTMP => dTDP. ATP + dTMP <=> ADP + dTDP (R02094, EC 2.7.4.9). Catalysed by dTMP kinase: tmk (SALIVA_0475).
6. dTDP <=> dTTP. ATP + dTDP <=> ADP + dTTP (R02093, EC 2.7.4.6). Catalysed by nucleoside-diphosphate kinase: ndk.

[Pyrimidine ribonucleotide biosynthesis, UMP => UDP/UTP,CDP/CTP (module M00052, complete in this genome)]
1. UMP <=> UDP. ATP + UMP <=> ADP + UDP (R00158, EC 2.7.4.22). Catalysed by uridylate kinase: pyrH (SALIVA_0415).
2. UDP <=> UTP. ATP + UDP <=> ADP + UTP (R00156, EC 2.7.4.6). Catalysed by nucleoside-diphosphate kinase: ndk.
3. UTP => CTP. ATP + UTP + Ammonia <=> ADP + Orthophosphate + CTP (R00571, EC 6.3.4.2). Catalysed by CTP synthase: pyrG (SALIVA_0154). Alternatively: ATP + UTP + L-Glutamine + H2O <=> ADP + Orthophosphate + CTP + L-Glutamate (R00573, EC 6.3.4.2). Catalysed by CTP synthase: pyrG.
4. CTP <=> CDP. ATP + CDP <=> ADP + CTP (R00570, EC 2.7.4.6). Catalysed by nucleoside-diphosphate kinase: ndk.

[Deoxyribonucleotide biosynthesis, ADP/GDP/CDP/UDP => dATP/dGTP/dCTP/dUTP (module M00053, complete in this genome)]
1. ADP => dADP. dADP + Thioredoxin disulfide + H2O <=> Thioredoxin + ADP (R02017, EC 1.17.4.1). Catalysed by ribonucleoside-diphosphate reductase alpha chain: nrdE; ribonucleoside-diphosphate reductase beta chain: nrdF.
2. dADP => dATP. ATP + dADP <=> ADP + dATP (R01137, EC 2.7.4.6). Catalysed by nucleoside-diphosphate kinase: ndk.
3. New starting compound: GDP => dGDP. dGDP + Thioredoxin disulfide + H2O <=> GDP + Thioredoxin (R02019, EC 1.17.4.1). Catalysed by ribonucleoside-diphosphate reductase alpha chain: nrdE; ribonucleoside-diphosphate reductase beta chain: nrdF.
4. dGDP => dGTP. ATP + dGDP <=> ADP + dGTP (R01857, EC 2.7.4.6). Catalysed by nucleoside-diphosphate kinase: ndk.
5. New starting compound: CDP => dCDP. dCDP + Thioredoxin disulfide + H2O <=> Thioredoxin + CDP (R02024, EC 1.17.4.1). Catalysed by ribonucleoside-diphosphate reductase alpha chain: nrdE; ribonucleoside-diphosphate reductase beta chain: nrdF.
6. dCDP <=> dCTP. ATP + dCDP <=> ADP + dCTP (R02326, EC 2.7.4.6). Catalysed by nucleoside-diphosphate kinase: ndk.
7. New starting compound: UDP => dUDP. Reaction R02018 (nrdE, nrdF), as in step 1 of module M00938.
8. dUDP <=> dUTP. Reaction R02331 (ndk), as in step 2 of module M00938.

[De novo pyrimidine biosynthesis, glutamine (+ PRPP) => UMP (module M00051, partly present)]
1. L-Glutamine => Carbamoyl phosphate. 2 ATP + L-Glutamine + HCO3- + H2O <=> 2 ADP + Orthophosphate + L-Glutamate + Carbamoyl phosphate (R00575, EC 6.3.5.5). Catalysed by carbamoyl-phosphate synthase large subunit: carB (SALIVA_0508); carbamoyl-phosphate synthase small subunit: carA (SALIVA_0507).
2. Carbamoyl phosphate => N-Carbamoyl-L-aspartate. Carbamoyl phosphate + L-Aspartate <=> Orthophosphate + N-Carbamoyl-L-aspartate (R01397, EC 2.1.3.2). Catalysed by aspartate carbamoyltransferase catalytic subunit: pyrB (SALIVA_0506).
3. N-Carbamoyl-L-aspartate <=> (S)-Dihydroorotate. (S)-Dihydroorotate + H2O <=> N-Carbamoyl-L-aspartate (R01993, EC 3.5.2.3). Catalysed by dihydroorotase: pyrC (SALIVA_1062).
4. (S)-Dihydroorotate <=> Orotate. (S)-Dihydroorotate + Fumarate <=> Orotate + Succinate (R01867, EC 1.3.98.1). Catalysed by dihydroorotate dehydrogenase (fumarate): pyrD (SALIVA_0882). Alternatively: (S)-Dihydroorotate + NAD+ <=> Orotate + H+ + NADH (R01869, EC 1.3.1.14). Catalysed by dihydroorotate dehydrogenase electron transfer subunit: pyrK (SALIVA_1124); dihydroorotate dehydrogenase (NAD+) catalytic subunit: pyrDB (SALIVA_1122).
5. Orotate + 5-Phospho-alpha-D-ribose 1-diphosphate <=> Orotidine 5'-phosphate. Orotidine 5'-phosphate + Diphosphate <=> Orotate + 5-Phospho-alpha-D-ribose 1-diphosphate (R01870, EC 2.4.2.10). Catalysed by orotate phosphoribosyltransferase: pyrE (SALIVA_1118).
6. Orotidine 5'-phosphate => UMP. Orotidine 5'-phosphate <=> UMP + CO2 (R00965, EC 4.1.1.23). Catalysed by orotidine-5'-phosphate decarboxylase: pyrF (SALIVA_1119).

[Further reactions]
  3-Oxopropanoate => 3-Hydroxypropanoate. 3-Hydroxypropanoate + NADP+ <=> 3-Oxopropanoate + NADPH + H+ (R09289, EC 1.1.1.-). Catalysed by 3-hydroxy acid dehydrogenase / malonic semialdehyde reductase: ydfG (SALIVA_0753).
  Uracil => UMP. UMP + Diphosphate <=> Uracil + 5-Phospho-alpha-D-ribose 1-diphosphate (R00966, EC 2.4.2.9). Catalysed by uracil phosphoribosyltransferase: upp (SALIVA_0331); pyrimidine operon attenuation protein / uracil phosphoribosyltransferase: pyrR (SALIVA_0504).
  UMP => Uridine. UMP + H2O <=> Uridine + Orthophosphate (R00963, EC 3.1.3.5). Catalysed by 2',3'-cyclic-nucleotide 2'-phosphodiesterase / 3'-nucleotidase / 5'-nucleotidase: SALIVA_1113.
  Uridine => UMP. ATP + Uridine <=> ADP + UMP (R00964, EC 2.7.1.48). Catalysed by uridine kinase: udk (SALIVA_0810).
  Uridine => UMP. UTP + Uridine <=> UDP + UMP (R00967). Catalysed by uridine kinase: udk.
  Uridine => UMP. GTP + Uridine <=> GDP + UMP (R00968, EC 2.7.1.48). Catalysed by uridine kinase: udk.
  Uridine => UMP. ITP + Uridine <=> IDP + UMP (R00970). Catalysed by uridine kinase: udk.
  Uridine <=> Uracil. Uridine + Orthophosphate <=> Uracil + alpha-D-Ribose 1-phosphate (R01876, EC 2.4.2.2). Catalysed by pyrimidine-nucleoside phosphorylase: pdp (SALIVA_1235).
  Uridine => UMP. dGTP + Uridine <=> dGDP + UMP (R01880). Catalysed by uridine kinase: udk.
  Uridine => UMP. dTTP + Uridine <=> dTDP + UMP (R02097). Catalysed by uridine kinase: udk.
  Uridine => UMP. dCTP + Uridine <=> dCDP + UMP (R02327). Catalysed by uridine kinase: udk.
  Uridine => UMP. dUTP + Uridine <=> dUDP + UMP (R02332). Catalysed by uridine kinase: udk.
  dUMP => dUDP. ATP + dUMP <=> ADP + dUDP (R02098, EC 2.7.4.9). Catalysed by dTMP kinase: tmk.
  dUMP => Deoxyuridine. dUMP + H2O <=> Deoxyuridine + Orthophosphate (R02102, EC 3.1.3.5). Catalysed by 2',3'-cyclic-nucleotide 2'-phosphodiesterase / 3'-nucleotidase / 5'-nucleotidase: SALIVA_1113.
  Deoxyuridine => dUMP. ATP + Deoxyuridine <=> ADP + dUMP (R02099, EC 2.7.1.21). Catalysed by thymidine kinase: tdk (SALIVA_1264).
  Deoxyuridine <=> Uracil. Deoxyuridine + Orthophosphate <=> Uracil + 2-Deoxy-D-ribose 1-phosphate (R02484, EC 2.4.2.2). Catalysed by pyrimidine-nucleoside phosphorylase: pdp.
  dTMP => Thymidine. dTMP + H2O <=> Thymidine + Orthophosphate (R01569, EC 3.1.3.5). Catalysed by 2',3'-cyclic-nucleotide 2'-phosphodiesterase / 3'-nucleotidase / 5'-nucleotidase: SALIVA_1113.
  Thymidine => dTMP. ATP + Thymidine <=> ADP + dTMP (R01567, EC 2.7.1.21). Catalysed by thymidine kinase: tdk.
  Thymidine <=> Thymine + 2-Deoxy-D-ribose 1-phosphate. Thymidine + Orthophosphate <=> Thymine + 2-Deoxy-D-ribose 1-phosphate (R01570, EC 2.4.2.2). Catalysed by pyrimidine-nucleoside phosphorylase: pdp.
  UTP => dUTP. UTP + Formate <=> dUTP + CO2 + H2O (R11635, EC 1.1.98.6). Catalysed by ribonucleoside-triphosphate reductase (formate): nrdD (SALIVA_2010).
  Cytosine <=> Cytidine. Cytidine + Orthophosphate <=> Cytosine + alpha-D-Ribose 1-phosphate (R02296, EC 2.4.2.2). Catalysed by pyrimidine-nucleoside phosphorylase: pdp.
  Cytidine => CMP. ATP + Cytidine <=> ADP + CMP (R00513, EC 2.7.1.48). Catalysed by uridine kinase: udk.
  CMP => Cytidine. CMP + H2O <=> Cytidine + Orthophosphate (R00511, EC 3.1.3.5). Catalysed by 2',3'-cyclic-nucleotide 2'-phosphodiesterase / 3'-nucleotidase / 5'-nucleotidase: SALIVA_1113.
  Cytidine => CMP. UTP + Cytidine <=> UDP + CMP (R00516). Catalysed by uridine kinase: udk.
  CMP <=> CDP. ATP + CMP <=> ADP + CDP (R00512, EC 2.7.4.25). Catalysed by CMP/dCMP kinase: cmk (SALIVA_1013).
  dCMP => dUMP. dCMP + H2O <=> dUMP + Ammonia (R01663, EC 3.5.4.12). Catalysed by dCMP deaminase: comEB (SALIVA_1810).
  dCMP => Deoxycytidine. dCMP + H2O <=> Deoxycytidine + Orthophosphate (R01664, EC 3.1.3.5). Catalysed by 2',3'-cyclic-nucleotide 2'-phosphodiesterase / 3'-nucleotidase / 5'-nucleotidase: SALIVA_1113.
  dCMP <=> dCDP. ATP + dCMP <=> ADP + dCDP (R01665, EC 2.7.4.25). Catalysed by CMP/dCMP kinase: cmk.
  2'-Deoxy-5-hydroxymethylcytidine-5'-diphosphate => 2'-Deoxy-5-hydroxymethylcytidine-5'-triphosphate. 2'-Deoxy-5-hydroxymethylcytidine-5'-diphosphate + ATP <=> 2'-Deoxy-5-hydroxymethylcytidine-5'-triphosphate + ADP (R00139, EC 2.7.4.6). Catalysed by nucleoside-diphosphate kinase: ndk.
  Deoxycytidine => Deoxyuridine. Deoxycytidine + H2O <=> Deoxyuridine + Ammonia (R02485, EC 3.5.4.5). Catalysed by cytidine deaminase: cdd (SALIVA_1233).
  Cytidine => CMP. GTP + Cytidine <=> GDP + CMP (R00517, EC 2.7.1.48). Catalysed by uridine kinase: udk.
  Cytidine => CMP. dATP + Cytidine <=> dADP + CMP (R01548). Catalysed by uridine kinase: udk.
  Cytidine => Uridine. Cytidine + H2O <=> Uridine + Ammonia (R01878, EC 3.5.4.5). Catalysed by cytidine deaminase: cdd.
  Cytidine => CMP. dGTP + Cytidine <=> dGDP + CMP (R02091). Catalysed by uridine kinase: udk.
  Cytidine => CMP. dCTP + Cytidine <=> dCDP + CMP (R02371). Catalysed by uridine kinase: udk.
  Cytidine => CMP. dUTP + Cytidine <=> dUDP + CMP (R02372). Catalysed by uridine kinase: udk.
  CTP => dCTP. CTP + Formate <=> dCTP + CO2 + H2O (R11636, EC 1.1.98.6). Catalysed by ribonucleoside-triphosphate reductase (formate): nrdD.
  2',3'-Cyclic UMP => 3'-UMP. 2',3'-Cyclic UMP + H2O <=> 3'-UMP (R03538, EC 3.1.4.16). Catalysed by 2',3'-cyclic-nucleotide 2'-phosphodiesterase / 3'-nucleotidase: SALIVA_0159; 2',3'-cyclic-nucleotide 2'-phosphodiesterase / 3'-nucleotidase / 5'-nucleotidase: SALIVA_1113.
  3'-UMP => Uridine. 3'-UMP + H2O <=> Uridine + Orthophosphate (R01877, EC 3.1.3.6). Catalysed by 2',3'-cyclic-nucleotide 2'-phosphodiesterase / 3'-nucleotidase: SALIVA_0159; 2',3'-cyclic-nucleotide 2'-phosphodiesterase / 3'-nucleotidase / 5'-nucleotidase: SALIVA_1113.
  2',3'-Cyclic CMP => 3'-CMP. 2',3'-Cyclic CMP + H2O <=> 3'-CMP (R03929, EC 3.1.4.16). Catalysed by 2',3'-cyclic-nucleotide 2'-phosphodiesterase / 3'-nucleotidase: SALIVA_0159; 2',3'-cyclic-nucleotide 2'-phosphodiesterase / 3'-nucleotidase / 5'-nucleotidase: SALIVA_1113.
  3'-CMP => Cytidine. 3'-CMP + H2O <=> Cytidine + Orthophosphate (R02370, EC 3.1.3.6). Catalysed by 2',3'-cyclic-nucleotide 2'-phosphodiesterase / 3'-nucleotidase: SALIVA_0159; 2',3'-cyclic-nucleotide 2'-phosphodiesterase / 3'-nucleotidase / 5'-nucleotidase: SALIVA_1113.

[Modules complete in this genome]
  Pyrimidine ribonucleotide biosynthesis, UMP => UDP/UTP,CDP/CTP (M00052)
  Deoxyribonucleotide biosynthesis, ADP/GDP/CDP/UDP => dATP/dGTP/dCTP/dUTP (M00053)
  Pyrimidine deoxyribonucleotide biosynthesis, UDP => dTTP (M00938)
